Gut microbiome atlas model msp_0562: Biosynthesis of unsaturated fatty acids
Organism: Enorma massiliensis (metagenomic species pangenome msp_0562)
11 reactions.
The model file names no subsystems; reactions are grouped by the subsystem or pathway that their identifiers have in BiGG, VMH, KEGG or MetaCyc, so a group may be only a fragment of its pathway.

reaction | equation | compartment | EC | gene rule | PMID
rxn07573 | NADPH + H+ + 3-Oxostearoyl-CoA => NADP + 3-Hydroxystearoyl-CoA | cytosol | 1.1.1.- | - | -
rxn08444: fatty-acid-CoA thioesterase (octadecanoate) | H2O + strcoa => CoA + H+ + ocdca | cytosol | 3.1.2.2 | - | -
rxn11710: Icosanoyl-CoA hydrolase | H2O + Icosanoyl-CoA => CoA + H+ + Arachidic acid | cytosol | 3.1.2.2 | - | -
rxn11711: Oleoyl-CoA hydrolase | H2O + Oleoyl-CoA => CoA + H+ + Oleate | cytosol | 3.1.2.2 | - | -
rxn11712: Linoleoyl-CoA hydrolase | H2O + Linoleoyl-CoA => CoA + H+ + Linoleate | cytosol | 3.1.2.2 | - | -
rxn11713 | H2O + alpha-Linolenoyl-CoA => CoA + H+ + Linolenate | cytosol | 3.1.2.2 | - | -
rxn11714 | H2O + (5Z,8Z,11Z,14Z,17Z)-Icosapentaenoyl-CoA => CoA + H+ + Eicosapentaenoic acid | cytosol | 3.1.2.2 | - | -
rxn11715 | H2O + (4Z,7Z,10Z,13Z,16Z,19Z)-Docosahexaenoyl-CoA => CoA + H+ + Docosahexaenoic acid | cytosol | 3.1.2.2 | - | -
rxn11716 | H2O + gamma-Linolenoyl-CoA => CoA + H+ + Gamolenic acid | cytosol | 3.1.2.2 | - | -
rxn11717 | H2O + 8,11,14-Icosatrienoyl-CoA => CoA + H+ + 8,11,14-Icosatrienoate | cytosol | 3.1.2.2 | - | -
rxn11718 | H2O + Arachidonyl-CoA => CoA + H+ + Arachidonate | cytosol | 3.1.2.2 | - | -